Caprolactam degradation - Rhodococcus sp. M8-35
KEGG pathway rhmz00930
Organism: Rhodococcus sp. M8-35 (Prokaryotes > Bacteria > Actinomycetota > Rhodococcus)
Genes are placed on KEGG's reference pathway by orthology. The organism may not use every step.
Only part of this genome's gene assignments is listed here.
Class: Metabolism > Xenobiotics biodegradation and metabolism

## Reactions
  epsilon-Caprolactone => 6-Hydroxyhexanoic acid. epsilon-Caprolactone + H2O <=> 6-Hydroxyhexanoic acid (R03751, EC 3.1.1.17). Catalysed by gluconolactonase: QWU03_18485.
